Inositol phosphate metabolism in Xylella fastidiosa (strain Temecula1 / ATCC 700964)
Subsystem of Path2Models BMID000000141056, a genome-scale metabolic model of Xylella fastidiosa (strain Temecula1 / ATCC 700964). It holds 4 reactions and 3 genes.
The model assigns no subsystems; reactions are grouped by the KEGG pathway of their KEGG reaction, so a group may be only a fragment of its pathway. Arrows are two-way because the pipeline did not curate directions.

1. D-glyceraldehyde-3-phosphate aldose-ketose-isomerase, EC 5.3.1.1
   glycerone phosphate <-> D-glyceraldehyde 3-phosphate  (intracellular)
   Genes: PD0245 or MetaCyc_GIX4_245_MONOMER
   KEGG R01015

2. 1D-myo-Inositol 3-phosphate phosphohydrolase, EC 3.1.3.25
   H2O + 1D-myo-inositol 3-phosphate(2-) <-> myo-inositol + phosphate  (intracellular)
   Genes: PD1493
   KEGG R01187

3. 1D-myo-Inositol 4-phosphate phosphohydrolase, EC 3.1.3.25
   H2O + 1D-myo-inositol 4-phosphate(2-) <-> myo-inositol + phosphate  (intracellular)
   Genes: PD1493
   KEGG R01186

4. 1D-myo-Inositol 1-phosphate phosphohydrolase, EC 3.1.3.25
   H2O + 1D-myo-inositol 1-phosphate(2-) <-> myo-inositol + phosphate  (intracellular)
   Genes: PD1493
   KEGG R01185

Genes: PD0245, MetaCyc_GIX4_245_MONOMER, PD1493